Glyoxylate and dicarboxylate metabolism in Enterococcus faecalis SF370
Subsystem of AGORA2 Enterococcus faecalis SF370, a genome-scale metabolic model of Enterococcus faecalis SF370, version 2.01. It holds 3 reactions and 2 genes.

1. Phosphoglycolate Phosphatase (PGLYCP), EC 3.1.3.18
   2-phosphonatoglycolate(3-) + H2O => glycolate + phosphate  (cytosol)
   Genes: UM3_RS17940

2. tartronate semialdehyde reductase irreversible (TRSAR)
   2-Hydroxy-3-oxopropanoate + H+ + NADH => D-glycerate + NAD+  (cytosol)
   Genes: UM3_RS17800

3. tartronate semialdehyde reductase, NADP (TRSARry), EC 1.1.1.60
   2-Hydroxy-3-oxopropanoate + H+ + NADPH <=> D-glycerate + NADP+  (cytosol)
   Genes: UM3_RS17800

Genes: UM3_RS17940, UM3_RS17800